filtered-Reactions.tbl (DriesClose/Validation-PaRMMoSaHN): PEPTIDOGLYCANSYN-PWY2
Organism: an organism or community that the file does not name
14 reactions and 11 genes.

- L-Glutamate <=> D-Glutamate in the cytosol. glutamate racemase (EC 5.1.1.3), encoded by MAHDIM_07305. KEGG R00260; MetaNetX MNXR100288.
- ATP + D-Glutamate + UDP-N-acetylmuramoyl-L-alanine => Phosphate + H+ + ADP + UDP-N-acetylmuramoyl-L-alanyl-D-glutamate in the cytosol. UDP-N-acetylmuramoyl-L-alanine:D-glutamate ligase(ADP-forming) (EC 6.3.2.9), encoded by MAHDIM_08665. KEGG R02783; MetaNetX MNXR105038.
- ATP + meso-2,6-Diaminopimelate + UDP-N-acetylmuramoyl-L-alanyl-D-glutamate => Phosphate + H+ + ADP + UDP-N-acetylmuramoyl-L-alanyl-D-gamma-glutamyl-meso-2-6-diaminopimelate in the cytosol. UDP-N-acetylmuramoyl-L-alanyl-D-glutamate:(L)-meso-2,6-diaminoheptanedioate gamma-ligase (ADP-forming) (EC 6.3.2.13), encoded by MAHDIM_10240. KEGG R02788; MetaNetX MNXR107722.
- ATP + Ala-Ala + UDP-N-acetylmuramoyl-L-alanyl-D-gamma-glutamyl-meso-2-6-diaminopimelate => Phosphate + H+ + ADP + UDP-N-acetylmuramoyl-L-alanyl-D-glutamyl-6-carboxy-L-lysyl-D-alanyl- D-alanine in the cytosol. UDP-N-acetylmuramoyl-L-alanyl-D-glutamyl-meso-2,6-diaminoheptanedioate:D-alanyl-D-alanine ligase(ADP-forming) (EC 6.3.2.10), encoded by MAHDIM_02360. KEGG R04617; MetaNetX MNXR109004.
- UDP-N-acetylmuramoyl-L-alanyl-D-glutamyl-6-carboxy-L-lysyl-D-alanyl- D-alanine + Undecaprenylphosphate <=> UMP + Undecaprenyl-diphospho-N-acetylmuramoyl-L-alanyl-D-glutamyl-meso-2-6-diaminopimeloyl-D-alanyl-D-alanine in the cytosol. UDP-N-acetylmuramoyl-L-alanyl-gamma-D-glutamyl-meso-2,6-diaminopimeloyl-D-alanyl-D-alanine:undecaprenyl-phosphate phospho-N-acetylmuramoyl-pentapeptide-transferase (EC 2.7.8.13), encoded by MAHDIM_05085.
- Undecaprenylphosphate + UDPMurAc(oyl-L-Ala-D-gamma-Glu-L-Lys-D-Ala-D-Ala) <=> UMP + MurAc(oyl-L-Ala-D-gamma-Glu-L-Lys-D-Ala-D-Ala)-diphospho- undecaprenol in the cytosol. UDPMurAc(oyl-L-Ala-D-gamma-Glu-L-Lys-D-Ala-D-Ala):undecaprenyl-phosphate phospho-N-acetylmuramoyl-pentapeptide-transferase (EC 2.7.8.13), encoded by MAHDIM_05085.
- UDP-N-acetylglucosamine + MurAc(oyl-L-Ala-D-gamma-Glu-L-Lys-D-Ala-D-Ala)-diphospho- undecaprenol <=> UDP + Undecaprenyl-diphospho-N-acetylmuramoyl-(N-acetylglucosamine)-L-alanyl-gamma-D-glutamyl-L-lysyl-D-alanyl-D-alanine in the cytosol. UDP-N-acetyl-D-glucosamine:N-acetyl-alpha-D-muramyl(oyl-L-Ala-gamma-D-Glu-L-Lys-D-Ala-D-Ala)-diphosphoundecaprenol 4-beta-N-acetylglucosaminlytransferase (EC 2.4.1.227), encoded by MAHDIM_08660. KEGG R05662, R06173; MetaNetX MNXR105036.
- UDP-N-acetylglucosamine + Undecaprenyl-diphospho-N-acetylmuramoyl-L-alanyl-D-glutamyl-meso-2-6-diaminopimeloyl-D-alanyl-D-alanine <=> UDP + Undecaprenyl-diphospho-N-acetylmuramoyl--N-acetylglucosamine-L-ala-D-glu-meso-2-6-diaminopimeloyl-D-ala-D-ala in the cytosol. UDP-N-acetyl-D-glucosamine:undecaprenyl-diphospho-N-acetylmuramoyl-L-alanyl-gamma-D-glutamyl-meso-2,6-diaminopimeloyl-D-alanyl-D-alanine 4-beta-N-acetylglucosaminlytransferase (EC 2.4.1.227), encoded by MAHDIM_08660.
- Phosphoenolpyruvate + UDP-N-acetylglucosamine => Phosphate + UDP-N-acetylglucosamine enolpyruvate in the cytosol. Phosphoenolpyruvate:UDP-N-acetyl-D-glucosamine 1-carboxyvinyl-transferase (EC 2.5.1.7), encoded by MAHDIM_02205 or MAHDIM_03020. KEGG R00660; MetaNetX MNXR105032.
- H+ + NADH + UDP-N-acetylglucosamine enolpyruvate => NAD + UDP-MurNAc in the cytosol. UDP-N-acetylmuramate:NADP+ oxidoreductase (EC 1.3.1.98, 1.1.1.158), encoded by MAHDIM_06615. MetaNetX MNXR108012.
- ATP + L-Alanine + UDP-MurNAc => Phosphate + H+ + ADP + UDP-N-acetylmuramoyl-L-alanine in the cytosol. UDP-N-acetylmuramate:L-alanine ligase (ADP-forming) (EC 6.3.2.8), encoded by MAHDIM_11720. MetaNetX MNXR105039.
- H+ + NADPH + UDP-N-acetylglucosamine enolpyruvate => NADP + UDP-MurNAc in the cytosol. UDP-N-acetylmuramate:NADP+ oxidoreductase (EC 1.3.1.98, 1.1.1.158), encoded by MAHDIM_06615. MetaNetX MNXR105041.
- ATP + 2 D-Alanine => Phosphate + H+ + ADP + Ala-Ala in the cytosol. D-AlanineD-Alanine ligase (ADP-forming) (EC 6.3.2.4), encoded by MAHDIM_02355. KEGG R01150; MetaNetX MNXR95678.
- ATP + Ala-Ala + UDP-N-acetylmuramoyl-L-alanyl-D-glutamyl-L-lysine => Phosphate + H+ + ADP + UDP-N-acetylmuramoyl-L-alanyl-D-glutamyl-L-lysyl-D-alanyl-D-alanine in the cytosol. UDP-N-acetylmuramoyl-L-alanyl-D-glutamyl-L-lysine:alanyl-D-alanine ligase (ADP-forming) (EC 6.3.2.10), encoded by MAHDIM_02360.

Genes: MAHDIM_07305, MAHDIM_02205, MAHDIM_03020, MAHDIM_02355, MAHDIM_08665, MAHDIM_10240, MAHDIM_06615, MAHDIM_11720, MAHDIM_02360, MAHDIM_08660, MAHDIM_05085